Staphylococcus_epidermidis (RamanLab/Metabolic-Modelling-of-the-ISS-Microbiome): Citric Acid Cycle
Organism: Staphylococcus epidermidis
4 reactions and 8 genes.
The model file names no subsystems; reactions are grouped by the subsystem or pathway that their identifiers have in BiGG, VMH, KEGG or MetaCyc, so a group may be only a fragment of its pathway.

1. citrate hydroxymutase (rxn00973_c0), EC 4.2.1.3
   Citrate ⇌ Isocitrate  (cytosol)
   Genes: SE1032

2. fumarate reductase (rxn08528_c0), EC 1.3.99.1
   Fumarate + 2-Demethylmenaquinol 8 ⇌ Succinate + 2-Demethylmenaquinone 8  (cytosol)
   Genes: SE0841 or SE0840 or (SE0842 and SE0841)

3. fumarate reductase (rxn08527_c0), EC 1.3.99.1
   Fumarate + Menaquinol 8 ⇌ Succinate + Menaquinone 8  (cytosol)
   Genes: SE0841 or SE0840 or (SE0842 and SE0841)

4. Malate dehydrogenase (menaquinone 8 as acceptor) (rxn08901_c0), EC 1.1.99.16
   L-Malate + Menaquinone 8 → Oxaloacetate + Menaquinol 8  (cytosol)
   Genes: SE0157 and SE0266 and SE2158 and SE1943

Genes: SE1032, SE0841, SE0840, SE0842, SE0157, SE0266, SE2158, SE1943